iCN718 strain model 405416.6: Lysine degradation
Organism: Acinetobacter baumannii strain 405416.6
5 reactions and 4 genes.

1. OGDE1
   2 Oxoadipate + Lipoamide C8H15NOS2 => S-Glutaryldihydrolipoamide + CO2  (cytosol)
   Genes: ABAYE0780

2. Glutaryl CoAdihydrolipoamide S succinyltransferase, EC 2.3.1.61
   S-Glutaryldihydrolipoamide + CoA <=> Dihydrolipoamide C8H17NOS2 + Glutaryl-CoA mitochondria  (cytosol)
   Genes: ABAYE0781

3. GCDH
   Glutaryl-CoA mitochondria <=> Crotonoyl-CoA + CO2  (cytosol)
   Genes: ABAYE3097

4. ABSD
   L-Lysine + NADPH + O2 <=> NADP+ + Nhlys  (cytosol)
   Genes: ABAYE1094

5. ALDH_1
   H2O + (S)-Methylmalonate semialdehyde + NAD+ <=> 2 H+ + Methylmalonate + NADH  (cytosol)